Cardiolipin Biosynthesis CL(14:0/20:3(11Z,14Z,17Z)/18:1(9Z)/20:2(11Z,14Z)) (SMP0276317)

Organism: Mus musculus
Category: Metabolite Pathway / Metabolic

Description
Cardiolipin (CL) is an important component of the inner mitochondrial membrane where it constitutes about 20% of the total lipid composition. It is essential for the optimal function of numerous enzymes that are involved in mitochondrial energy metabolism (Wikipedia). Cardiolipin biosynthesis occurs mainly in the mitochondria, but there also exists an alternative synthesis route for CDP-diacylglycerol that takes place in the endoplasmic reticulum. This second route may supplement this pathway. All membrane-localized enzymes are coloured dark green in the image. First, dihydroxyacetone phosphate (or glycerone phosphate) from glycolysis is used by the cytosolic enzyme glycerol-3-phosphate dehydrogenase [NAD(+)] to synthesize sn-glycerol 3-phosphate. Second, the mitochondrial outer membrane enzyme glycerol-3-phosphate acyltransferase esterifies an acyl-group to the sn-1 position of sn-glycerol 3-phosphate to form 1-acyl-sn-glycerol 3-phosphate (lysophosphatidic acid or LPA). Third, the enzyme 1-acyl-sn-glycerol-3-phosphate acyltransferase converts LPA into phosphatidic acid (PA or 1,2-diacyl-sn-glycerol 3-phosphate) by esterifying an acyl-group to the sn-2 position of the glycerol backbone. PA is then transferred to the inner mitochondrial membrane to continue cardiolipin synthesis. Fourth, magnesium-dependent phosphatidate cytidylyltransferase catalyzes the conversion of PA into CDP-diacylglycerol. Fifth, CDP-diacylglycerol--glycerol-3-phosphate 3-phosphatidyltransferase synthesizes phosphatidylglycerophosphate (PGP). Sixth, phosphatidylglycerophosphatase and protein-tyrosine phosphatase dephosphorylates PGP to form phosphatidylglycerol (PG). Last, cardiolipin synthase catalyzes the synthesis of cardiolipin by transferring a phosphatidyl group from a second CDP-diacylglycerol to PG. It requires a divalent metal cation cofactor.

Reactions among these elements
1. Dihydroxyacetone phosphate + NADH => Glycerol 3-phosphate + NAD; catalysed by Glycerol-3-phosphate dehydrogenase [NAD(+)], cytoplasmic (Gpd1)
2. Tetradecanoyl-CoA  + Glycerol 3-phosphate => Coenzyme A + LysoPA(14:0/0:0); catalysed by Glycerol-3-phosphate acyltransferase (Gpam), glycerol-3-phosphate acyltransferase

Proteins
Glycerol-3-phosphate dehydrogenase [NAD(+)], cytoplasmic (Gpd1, P13707); Glycerol-3-phosphate dehydrogenase [NAD(+)], cytoplasmic (Gpd1, Q5DTS5); 1-Acyl-sn-glycerol-3-phosphate acyltransferase epsilon (Agpat5, Q9D1E8); 1-acyl-sn-glycerol-3-phosphate acyltransferase epsilon (Agpat5, Q8CGN6); Phosphatidate cytidylyltransferase 2 (Cds2, Q99L43); Phosphatidate cytidylyltransferase 2 (Cds2, Q6NSU1); CDP-diacylglycerol--glycerol-3-phosphate 3-phosphatidyltransferase, mitochondrial (Pgs1, Q8BHF7); CDP-diacylglycerol--glycerol-3-phosphate 3-phosphatidyltransferase, mitochondrial (Pgs1, Q8R4R7); Phosphatidylglycerophosphatase and protein-tyrosine phosphatase 1 (Ptpmt1, Q66GT5); Phosphatidylglycerophosphatase and protein-tyrosine phosphatase 1 (Ptpmt1, Q9D622); Glycerol-3-phosphate acyltransferase; Cardiolipin synthase

Genes in the diagram
Gpam, Crls1

Metabolites
Coenzyme A; Cytidine monophosphate; Cytidine triphosphate; Dihydroxyacetone phosphate; Eicosatrienoyl-CoA; Glycerol 3-phosphate; Hydrogen Ion; LysoPA(14:0/0:0); NAD; NADH; PG(16:0/16:0); Phosphate; Pyrophosphate; Tetradecanoyl-CoA ; Water

References
PMID 3027100, PMID 3755721, PMID 3015943, PMID 1721057, PMID 16682971, PMID 16141072